A KEGG organism pathway
Organism: Arthrobacter sp. Rue61a (Prokaryotes > Bacteria > Actinomycetota > Arthrobacter)
Genes are placed on KEGG's reference pathway by orthology. The organism may not use every step.

## Genes
* ARUE_c39390: cell division cycle protein 48 [K13525]
* ARUE_c11220: 18 kDa antigen 1 [K13993]

This pathway is Protein processing in endoplasmic reticulum - Arthrobacter sp. Rue61a.
KEGG pathway arr04141
Class: Genetic Information Processing > Folding, sorting and degradation

The endoplasmic reticulum (ER) is a subcellular organelle where proteins are folded with the help of lumenal chaperones. Newly synthesized peptides enter the ER via the sec61 pore and are glycosylated. Correctly folded proteins are packaged into transport vesicles that shuttle them to the Golgi complex. Misfolded proteins are retained within the ER lumen in complex with molecular chaperones. Proteins that are terminally misfolded bind to BiP and are directed toward degradation through the proteasome in a process called ER-associated degradation (ERAD). Accumulation of misfolded proteins in the ER causes ER stress and activates a signaling pathway called the unfolded protein response (UPR). In certain severe situations, however, the protective mechanisms activated by the UPR are not sufficient to restore normal ER function and cells die by apoptosis.
